One subsystem of 1408283.5 (emmamglass/PATHGENN), a genome-scale metabolic model of Clostridium botulinum CDC_1436: 6 reactions and 4 genes.
The model file names no subsystems; reactions are grouped by the subsystem or pathway that their identifiers have in BiGG, VMH, KEGG or MetaCyc, so a group may be only a fragment of its pathway.
Identifiers like cbi:CLJ_B1504 are KEGG genes, often of other species, which seem to stand in for this genome's matching genes.

1. Rxnbwi-11.D, EC 2.7.1.35
   Pyridoxal + ATP <=> ADP + Pyridoxal phosphate + H+  (cytosol)
   Genes: cbi:CLJ_B1504

2. 2.7.1.35 (Plastidal), EC 2.7.1.-
   Pyridoxol + ATP <=> Pyridoxine phosphate + ADP + H+  (cytosol)
   Genes: cbi:CLJ_B1504

3. 2.7.1.35 (Plastidal)
   PM + ATP <=> ADP + H+ + Pyridoxamine phosphate  (cytosol)
   Genes: cbi:CLJ_B1504

4. O-Phospho-4-hydroxy-L-threonine phospho-lyase (adding water), EC 4.2.3.1
   4-(Phosphonooxy)-threonine + H2O => 4-Hydroxy-L-threonine + Phosphate  (cytosol)
   Genes: cbi:CLJ_B1747

5. NAD-dependent threonine 4-phosphate dehydrogenase, EC 1.1.1.262
   NAD + 4-(Phosphonooxy)-threonine <=> 2-Amino-3-oxo-4-phosphonooxybutyrate + NADH + H+  (cytosol)
   Genes: rhj:HZY79_12550 or rhk:Kim5_PC00514

6. rxn05116
   H+ + 2-Amino-3-oxo-4-phosphonooxybutyrate => 3-Amino-2-oxopropyl phosphate + CO2  (cytosol)
   Genes: rhj:HZY79_12550 or rhk:Kim5_PC00514

Genes: cbi:CLJ_B1504, cbi:CLJ_B1747, rhj:HZY79_12550, rhk:Kim5_PC00514

Subsystem: Vitamin B6 metabolism